phytate degradation I in an organism or community that the file does not name
Subsystem of ViNE_precursor (diCenzo-GC/ViNE_Reconstruction), a genome-scale metabolic model of an organism or community that the file does not name. It holds 70 reactions and 10 genes.

1. RXN-7246
   NoduleI_WATER + NoduleI_CPD-6747 => NoduleI_Pi + NoduleI_CPD-6746  (C)

2. RXN-7253
   NoduleI_WATER + NoduleI_CPD-6746 => NoduleI_Pi + NoduleI_MYO-INOSITOL  (C)

3. RXN-7251
   NoduleI_WATER + NoduleI_CPD-6747 => NoduleI_Pi + NoduleI_D-MYO-INOSITOL-1-MONOPHOSPHATE  (C)

4. Myo-inositol-1(or 4)-monophosphatase
   NoduleI_WATER + NoduleI_D-MYO-INOSITOL-1-MONOPHOSPHATE => NoduleI_Pi + NoduleI_MYO-INOSITOL  (C)
   Genes: NoduleI_MtrunA17Chr2g0290121 or NoduleI_MtrunA17Chr2g0306101

5. 4-phytase
   NoduleI_WATER + NoduleI_MI-HEXAKISPHOSPHATE => NoduleI_Pi + NoduleI_CPD-6741  (V)

6. RXN-7242
   NoduleI_WATER + NoduleI_CPD-6741 => NoduleI_Pi + NoduleI_CPD-6742  (V)

7. RXN-7244
   NoduleI_WATER + NoduleI_CPD-6742 => NoduleI_Pi + NoduleI_CPD-6744  (V)

8. RXN-7245
   NoduleI_WATER + NoduleI_CPD-6744 => NoduleI_Pi + NoduleI_CPD-6747  (V)

9. RXN-7247
   NoduleI_WATER + NoduleI_CPD-6741 => NoduleI_Pi + NoduleI_CPD-6743  (V)

10. RXN-7248
   NoduleI_WATER + NoduleI_CPD-6743 => NoduleI_Pi + NoduleI_CPD-6745  (V)

11. RXN-7250
   NoduleI_WATER + NoduleI_CPD-6745 => NoduleI_Pi + NoduleI_CPD-6747  (V)

12. RXN-7249
   NoduleI_WATER + NoduleI_CPD-6743 => NoduleI_Pi + NoduleI_CPD-6744  (V)

13. 3-phytase
   NoduleI_WATER + NoduleI_MI-HEXAKISPHOSPHATE => NoduleI_Pi + NoduleI_CPD-534  (V)

14. RXN-7243
   NoduleI_WATER + NoduleI_CPD-534 => NoduleI_Pi + NoduleI_CPD-6742  (V)

15. RXN-7246
   NoduleIId_WATER + NoduleIId_CPD-6747 => NoduleIId_Pi + NoduleIId_CPD-6746  (C)

16. RXN-7253
   NoduleIId_WATER + NoduleIId_CPD-6746 => NoduleIId_Pi + NoduleIId_MYO-INOSITOL  (C)

17. RXN-7251
   NoduleIId_WATER + NoduleIId_CPD-6747 => NoduleIId_Pi + NoduleIId_D-MYO-INOSITOL-1-MONOPHOSPHATE  (C)

18. Myo-inositol-1(or 4)-monophosphatase
   NoduleIId_WATER + NoduleIId_D-MYO-INOSITOL-1-MONOPHOSPHATE => NoduleIId_Pi + NoduleIId_MYO-INOSITOL  (C)
   Genes: NoduleIId_MtrunA17Chr2g0290121 or NoduleIId_MtrunA17Chr2g0306101

19. 4-phytase
   NoduleIId_WATER + NoduleIId_MI-HEXAKISPHOSPHATE => NoduleIId_Pi + NoduleIId_CPD-6741  (V)

20. RXN-7242
   NoduleIId_WATER + NoduleIId_CPD-6741 => NoduleIId_Pi + NoduleIId_CPD-6742  (V)

21. RXN-7244
   NoduleIId_WATER + NoduleIId_CPD-6742 => NoduleIId_Pi + NoduleIId_CPD-6744  (V)

22. RXN-7245
   NoduleIId_WATER + NoduleIId_CPD-6744 => NoduleIId_Pi + NoduleIId_CPD-6747  (V)

23. RXN-7247
   NoduleIId_WATER + NoduleIId_CPD-6741 => NoduleIId_Pi + NoduleIId_CPD-6743  (V)

24. RXN-7248
   NoduleIId_WATER + NoduleIId_CPD-6743 => NoduleIId_Pi + NoduleIId_CPD-6745  (V)

25. RXN-7250
   NoduleIId_WATER + NoduleIId_CPD-6745 => NoduleIId_Pi + NoduleIId_CPD-6747  (V)

26. RXN-7249
   NoduleIId_WATER + NoduleIId_CPD-6743 => NoduleIId_Pi + NoduleIId_CPD-6744  (V)

27. 3-phytase
   NoduleIId_WATER + NoduleIId_MI-HEXAKISPHOSPHATE => NoduleIId_Pi + NoduleIId_CPD-534  (V)

28. RXN-7243
   NoduleIId_WATER + NoduleIId_CPD-534 => NoduleIId_Pi + NoduleIId_CPD-6742  (V)

29. RXN-7246
   NoduleIIp_WATER + NoduleIIp_CPD-6747 => NoduleIIp_Pi + NoduleIIp_CPD-6746  (C)

30. RXN-7253
   NoduleIIp_WATER + NoduleIIp_CPD-6746 => NoduleIIp_Pi + NoduleIIp_MYO-INOSITOL  (C)

31. RXN-7251
   NoduleIIp_WATER + NoduleIIp_CPD-6747 => NoduleIIp_Pi + NoduleIIp_D-MYO-INOSITOL-1-MONOPHOSPHATE  (C)

32. Myo-inositol-1(or 4)-monophosphatase
   NoduleIIp_WATER + NoduleIIp_D-MYO-INOSITOL-1-MONOPHOSPHATE => NoduleIIp_Pi + NoduleIIp_MYO-INOSITOL  (C)
   Genes: NoduleIIp_MtrunA17Chr2g0290121 or NoduleIIp_MtrunA17Chr2g0306101

33. 4-phytase
   NoduleIIp_WATER + NoduleIIp_MI-HEXAKISPHOSPHATE => NoduleIIp_Pi + NoduleIIp_CPD-6741  (V)

34. RXN-7242
   NoduleIIp_WATER + NoduleIIp_CPD-6741 => NoduleIIp_Pi + NoduleIIp_CPD-6742  (V)

35. RXN-7244
   NoduleIIp_WATER + NoduleIIp_CPD-6742 => NoduleIIp_Pi + NoduleIIp_CPD-6744  (V)

36. RXN-7245
   NoduleIIp_WATER + NoduleIIp_CPD-6744 => NoduleIIp_Pi + NoduleIIp_CPD-6747  (V)

37. RXN-7247
   NoduleIIp_WATER + NoduleIIp_CPD-6741 => NoduleIIp_Pi + NoduleIIp_CPD-6743  (V)

38. RXN-7248
   NoduleIIp_WATER + NoduleIIp_CPD-6743 => NoduleIIp_Pi + NoduleIIp_CPD-6745  (V)

39. RXN-7250
   NoduleIIp_WATER + NoduleIIp_CPD-6745 => NoduleIIp_Pi + NoduleIIp_CPD-6747  (V)

40. RXN-7249
   NoduleIIp_WATER + NoduleIIp_CPD-6743 => NoduleIIp_Pi + NoduleIIp_CPD-6744  (V)

41. 3-phytase
   NoduleIIp_WATER + NoduleIIp_MI-HEXAKISPHOSPHATE => NoduleIIp_Pi + NoduleIIp_CPD-534  (V)

42. RXN-7243
   NoduleIIp_WATER + NoduleIIp_CPD-534 => NoduleIIp_Pi + NoduleIIp_CPD-6742  (V)

43. RXN-7246
   NoduleIZ_WATER + NoduleIZ_CPD-6747 => NoduleIZ_Pi + NoduleIZ_CPD-6746  (C)

44. RXN-7253
   NoduleIZ_WATER + NoduleIZ_CPD-6746 => NoduleIZ_Pi + NoduleIZ_MYO-INOSITOL  (C)

45. RXN-7251
   NoduleIZ_WATER + NoduleIZ_CPD-6747 => NoduleIZ_Pi + NoduleIZ_D-MYO-INOSITOL-1-MONOPHOSPHATE  (C)

46. Myo-inositol-1(or 4)-monophosphatase
   NoduleIZ_WATER + NoduleIZ_D-MYO-INOSITOL-1-MONOPHOSPHATE => NoduleIZ_Pi + NoduleIZ_MYO-INOSITOL  (C)
   Genes: NoduleIZ_MtrunA17Chr2g0290121 or NoduleIZ_MtrunA17Chr2g0306101

47. 4-phytase
   NoduleIZ_WATER + NoduleIZ_MI-HEXAKISPHOSPHATE => NoduleIZ_Pi + NoduleIZ_CPD-6741  (V)

48. RXN-7242
   NoduleIZ_WATER + NoduleIZ_CPD-6741 => NoduleIZ_Pi + NoduleIZ_CPD-6742  (V)

49. RXN-7244
   NoduleIZ_WATER + NoduleIZ_CPD-6742 => NoduleIZ_Pi + NoduleIZ_CPD-6744  (V)

50. RXN-7245
   NoduleIZ_WATER + NoduleIZ_CPD-6744 => NoduleIZ_Pi + NoduleIZ_CPD-6747  (V)

51. RXN-7247
   NoduleIZ_WATER + NoduleIZ_CPD-6741 => NoduleIZ_Pi + NoduleIZ_CPD-6743  (V)

52. RXN-7248
   NoduleIZ_WATER + NoduleIZ_CPD-6743 => NoduleIZ_Pi + NoduleIZ_CPD-6745  (V)

53. RXN-7250
   NoduleIZ_WATER + NoduleIZ_CPD-6745 => NoduleIZ_Pi + NoduleIZ_CPD-6747  (V)

54. RXN-7249
   NoduleIZ_WATER + NoduleIZ_CPD-6743 => NoduleIZ_Pi + NoduleIZ_CPD-6744  (V)

55. 3-phytase
   NoduleIZ_WATER + NoduleIZ_MI-HEXAKISPHOSPHATE => NoduleIZ_Pi + NoduleIZ_CPD-534  (V)

56. RXN-7243
   NoduleIZ_WATER + NoduleIZ_CPD-534 => NoduleIZ_Pi + NoduleIZ_CPD-6742  (V)

57. RXN-7246
   NoduleIII_WATER + NoduleIII_CPD-6747 => NoduleIII_Pi + NoduleIII_CPD-6746  (C)

58. RXN-7253
   NoduleIII_WATER + NoduleIII_CPD-6746 => NoduleIII_Pi + NoduleIII_MYO-INOSITOL  (C)

59. RXN-7251
   NoduleIII_WATER + NoduleIII_CPD-6747 => NoduleIII_Pi + NoduleIII_D-MYO-INOSITOL-1-MONOPHOSPHATE  (C)

60. Myo-inositol-1(or 4)-monophosphatase
   NoduleIII_WATER + NoduleIII_D-MYO-INOSITOL-1-MONOPHOSPHATE => NoduleIII_Pi + NoduleIII_MYO-INOSITOL  (C)
   Genes: NoduleIII_MtrunA17Chr2g0290121 or NoduleIII_MtrunA17Chr2g0306101

61. 4-phytase
   NoduleIII_WATER + NoduleIII_MI-HEXAKISPHOSPHATE => NoduleIII_Pi + NoduleIII_CPD-6741  (V)

62. RXN-7242
   NoduleIII_WATER + NoduleIII_CPD-6741 => NoduleIII_Pi + NoduleIII_CPD-6742  (V)

63. RXN-7244
   NoduleIII_WATER + NoduleIII_CPD-6742 => NoduleIII_Pi + NoduleIII_CPD-6744  (V)

64. RXN-7245
   NoduleIII_WATER + NoduleIII_CPD-6744 => NoduleIII_Pi + NoduleIII_CPD-6747  (V)

65. RXN-7247
   NoduleIII_WATER + NoduleIII_CPD-6741 => NoduleIII_Pi + NoduleIII_CPD-6743  (V)

66. RXN-7248
   NoduleIII_WATER + NoduleIII_CPD-6743 => NoduleIII_Pi + NoduleIII_CPD-6745  (V)

67. RXN-7250
   NoduleIII_WATER + NoduleIII_CPD-6745 => NoduleIII_Pi + NoduleIII_CPD-6747  (V)

68. RXN-7249
   NoduleIII_WATER + NoduleIII_CPD-6743 => NoduleIII_Pi + NoduleIII_CPD-6744  (V)

69. 3-phytase
   NoduleIII_WATER + NoduleIII_MI-HEXAKISPHOSPHATE => NoduleIII_Pi + NoduleIII_CPD-534  (V)

70. RXN-7243
   NoduleIII_WATER + NoduleIII_CPD-534 => NoduleIII_Pi + NoduleIII_CPD-6742  (V)